Glycerophospholipid metabolism in Haloquadratum walsbyi (strain DSM 16790 / HBSQ001)
Subsystem of Path2Models BMID000000141138, a genome-scale metabolic model of Haloquadratum walsbyi (strain DSM 16790 / HBSQ001). It holds 13 reactions and 21 genes.
The model assigns no subsystems; reactions are grouped by the KEGG pathway of their KEGG reaction, so a group may be only a fragment of its pathway. Arrows are two-way because the pipeline did not curate directions.

- H(+) + CMP + 3-sn-phosphatidyl-L-serine <=> a CDP-diacylglycerol + L-serine in the intracellular. CDP-diacylglycerol:L-serine 3-phosphatidyltransferase (EC 2.7.8.8), encoded by HQ_RS06950 or HQ_RS07740 or MetaCyc_GJSR_1448_MONOMER or MetaCyc_GJSR_1616_MONOMER. KEGG R01800.
- H(+) + CMP + 3-(3-sn-phosphatidyl)-sn-glycerol 1-phosphate <=> a CDP-diacylglycerol + sn-glycerol 3-phosphate(2-) in the intracellular. CDP-diacylglycerol:sn-glycerol-3-phosphate 3-phosphatidyltransferase (EC 2.7.8.5), encoded by HQ_RS03750 or HQ_RS12070 or MetaCyc_GJSR_781_MONOMER or MetaCyc_GJSR_2486_MONOMER. KEGG R01801.
- H2O + sn-glycero-3-phosphoethanolamine zwitterion <=> H(+) + ethanolamine + sn-glycerol 3-phosphate(2-) in the intracellular. sn-Glycero-3-phosphoethanolamine glycerophosphohydrolase (EC 3.1.4.2, 3.1.4.46), encoded by HQ_RS05760 or HQ_RS07070. KEGG R01470.
- ethanolamine + 3-sn-phosphatidyl-L-serine <=> sn-glycero-3-phosphoethanolamine zwitterion + L-serine in the intracellular. L-1-phosphatidylethanolamine:L-serine phosphatidyltransferase (EC 2.7.8.29), encoded by HQ_RS12285. KEGG R07376.
- H(+) + 3-sn-phosphatidyl-L-serine <=> CO(2) + sn-glycero-3-phosphoethanolamine zwitterion in the intracellular. Phsophatidyl-L-serine carboxy-lyase (EC 4.1.1.65), encoded by HQ_RS12285 or MetaCyc_GJSR_2540_MONOMER. KEGG R02055.
- H(+) + sn-glycerol 3-phosphate(2-) + FAD <=> H(+) + FADH2 + glycerone phosphate in the intracellular. sn-Glycerol-3-phosphate:(acceptor) 2-oxidoreductase (EC 1.1.5.3, 1.1.99.5), encoded by glpA or glpB or HQ_RS03780 or HQ_RS08550. KEGG R00848.
- H(+) + NADPH + glycerone phosphate <=> sn-glycerol 1-phosphate(2-) + NADP(+) in the intracellular. sn-Glycerol-1-phosphate:NADP 2-oxidoreductase (EC 1.1.1.261), encoded by MetaCyc_GJSR_597_MONOMER. KEGG R05680.
- diphosphate(3-) + sn-3-O-(geranylgeranyl)glycerol 1-phosphate(2-) <=> sn-glycerol 1-phosphate(2-) + Geranylgeranyl diphosphate in the intracellular. Geranylgeranyl diphosphate:sn-glyceryl phosphate geranylgeranyltransferase (EC 2.5.1.41), encoded by MetaCyc_GJSR_948_MONOMER or MetaCyc_GJSR_1966_MONOMER. KEGG R04158.
- Geranylgeranyl diphosphate + sn-3-O-(geranylgeranyl)glycerol 1-phosphate(2-) <=> diphosphate(3-) + 2,3-bis-O-(geranylgeranyl)glycerol 1-phosphate(2-) in the intracellular. Geranylgeranyl diphosphate:sn-3-O-(geranylgeranyl)glycerol 1-phosphate geranylgeranyltransferase (EC 2.5.1.42), encoded by MetaCyc_GJSR_948_MONOMER. KEGG R04520.
- H(+) + diphosphate(3-) + CDP-2,3-bis-O-(geranylgeranyl)-sn-glycerol <=> H(+) + 2,3-bis-O-(geranylgeranyl)glycerol 1-phosphate(2-) + CTP(3-) in the intracellular. CTP:2,3-bis-O-(geranylgeranyl)-sn-glycerol-1-phosphate cytidylyltransferase (EC 2.7.7.67), no gene assigned. KEGG R08966.
- H(+) + diphosphate(3-) + CDP-glycerol(2-) <=> H(+) + CTP(3-) + sn-glycerol 3-phosphate(2-) in the intracellular. CTP:sn-glycerol-3-phosphate cytidylyltransferase (EC 2.7.7.39), encoded by HQ_RS02975. KEGG R00856.
- H2O + L-alpha-glycerophosphocholine <=> H(+) + sn-glycerol 3-phosphate(2-) + choline in the intracellular. sn-Glycero-3-phosphocholine glycerophosphohydrolase (EC 3.1.4.2, 3.1.4.46), encoded by HQ_RS05760 or HQ_RS07070. KEGG R01030.
- H(+) + a 1,2-diacylglycerol-3-phosphate + choline <=> a 1,2-diacyl-sn-glycero-3-phosphocholine + H2O in the intracellular. Phosphatidylcholine phosphatidohydrolase (EC 3.1.4.4), encoded by MetaCyc_GJSR_620_MONOMER. KEGG R01310.